tRNA charging in an organism or community that the file does not name
Subsystem of iEcun (maureencarey/paradigm), a genome-scale metabolic model of an organism or community that the file does not name. It holds 21 reactions and 1 gene.
The model file names no subsystems; reactions are grouped by the subsystem or pathway that their identifiers have in BiGG, VMH, KEGG or MetaCyc, so a group may be only a fragment of its pathway.

- L-Alanine + ATP + TRNA(Ala) => L-Alanyl-tRNA(Ala) + AMP + Diphosphate in the cytoplasm. Alanyl-tRNA synthetase (EC 6.1.1.7), no gene assigned.
- L-Arginine + ATP + TRNA(Arg) => AMP + L-Arginyl-tRNA(Arg) + Diphosphate in the cytoplasm. Arginyl-tRNA synthetase (EC 6.1.1.19), no gene assigned.
- L-Aspartate + ATP + TRNA(Asp) => AMP + L-Aspartyl-tRNA(Asp) + Diphosphate in the cytoplasm. Aspartyl-tRNA synthetase (EC 6.1.1.23, 6.1.1.12), no gene assigned.
- ATP + L-Lysine + TRNA(Lys) => AMP + L-Lysine-tRNA (Lys) + Diphosphate in the cytoplasm. Lysyl-tRNA synthetase (EC 6.1.1.6), no gene assigned.
- ATP + TRNA(Val) + L-Valine => AMP + Diphosphate + L-Valyl-tRNA(Val) in the cytoplasm. Valyl-tRNA synthetase (EC 6.1.1.9), no gene assigned.
- ATP + L-Phenylalanine + TRNA(Phe) => AMP + L-Phenylalanyl-tRNA(Phe) + Diphosphate in the cytoplasm. Phenylalanyl-tRNA synthetase (EC 6.1.1.20), no gene assigned.
- ATP + L-Cysteine + TRNA(Cys) => AMP + L-Cysteinyl-tRNA(Cys) + Diphosphate in the cytoplasm. Cysteinyl-tRNA synthetase (EC 6.1.1.16, 6.1.1.15), no gene assigned.
- ATP + L-Leucine + TRNA(Leu) => AMP + L-Leucyl-tRNA(Leu) + Diphosphate in the cytoplasm. Leucyl-tRNA synthetase (EC 6.1.1.4), no gene assigned.
- ATP + L-Methionine + TRNA(Met) => AMP + L-Methionyl-tRNA (Met) + Diphosphate in the cytoplasm. Methionyl-tRNA synthetase (EC 6.1.1.10), no gene assigned.
- ATP + L-Threonine + TRNA(Thr) => AMP + Diphosphate + L-Threonyl-tRNA(Thr) in the cytoplasm. Threonyl-tRNA synthetase (EC 6.1.1.3), no gene assigned.
- ATP + TRNA(Trp) + L-Tryptophan => AMP + Diphosphate + L-Tryptophanyl-tRNA(Trp) in the cytoplasm. Tryptophanyl-tRNA synthetase (EC 6.1.1.2), no gene assigned.
- L-Asparagine + ATP + TRNA Asn => AMP + L-Asparaginyl-tRNA(Asn) + Diphosphate in the cytoplasm. Asparaginyl-tRNA synthetase (EC 6.1.1.22), no gene assigned.
- ATP + L-Glutamine + TRNA(Gln) => AMP + L-Glutaminyl-tRNA(Gln) + Diphosphate in the cytoplasm. Glutaminyl-tRNA synthetase (EC 6.1.1.18), no gene assigned.
- ATP + Glycine + TRNA(Gly) => AMP + Glycyl-tRNA(Gly) + Diphosphate in the cytoplasm. Glycyl-tRNA synthetase (EC 6.1.1.14), no gene assigned.
- ATP + L-Histidine + TRNA(His) => AMP + L-Histidyl-tRNA(His) + Diphosphate in the cytoplasm. Histidyl-tRNA synthetase (EC 6.1.1.21), no gene assigned.
- ATP + L-Isoleucine + TRNA(Ile) => AMP + L-Isoleucyl-tRNA(Ile) + Diphosphate in the cytoplasm. Isoleucyl-tRNA synthetase (EC 6.1.1.5), no gene assigned.
- ATP + L-Proline + TRNA(Pro) => AMP + Diphosphate + L-Prolyl-tRNA(Pro) in the cytoplasm. Prolyl-tRNA synthetase (EC 6.1.1.15), no gene assigned.
- ATP + L-Serine + TRNA(Ser) => AMP + Diphosphate + L-Seryl-tRNA(Ser) in the cytoplasm. Seryl-tRNA synthetase (EC 6.1.1.11), no gene assigned.
- ATP + TRNA(Tyr) + L-Tyrosine => AMP + Diphosphate + L-Tyrosyl-tRNA(Tyr) in the cytoplasm. Tyrosyl-tRNA synthetase (EC 6.1.1.1), no gene assigned.
- L-Asparagine + ATP + TRNA Asn => AMP + L-Asparaginyl-tRNA(Asn) + H+ + Diphosphate in the cytoplasm. Asparaginyl tRNA synthetase (EC 6.1.1.22), encoded by M970_091680.
- ATP + L-Serine + TRNA(SeCys) => AMP + Diphosphate + L-Seryl-tRNA(Sec) in the cytoplasm. Seryl-tRNA synthetase (selenocystein) (EC 6.1.1.11), no gene assigned.